Geobacter metallireducens GS-15 (cnapy-org/metabolic-pathway-maps): Amino Acid Metabolism
Organism: Geobacter metallireducens GS-15
140 reactions and 149 genes.

- S-Adenosyl-L-homocysteine + H2O ⇌ Adenosine + L-Homocysteine in the cytosol. Adenosylhomocysteinase (EC 3.3.1.1), encoded by ahcY [Gmet_1294].
- O Acetyl L homoserine + Hydrogen sulfide ⇌ Acetate + H+ + L-Homocysteine in the cytosol. O acetylhomoserine thiol lyase (EC 2.5.1.49), encoded by metY-1 [Gmet_2390] or metY-3 [Gmet_1566] or metY-2 [Gmet_0819].
- 5-Methyltetrahydrofolate + L-Homocysteine → H+ + L-Methionine + 5,6,7,8-Tetrahydrofolate in the cytosol. Methionine synthase (EC 2.1.1.13), encoded by metH [Gmet_0549].
- ATP + H2O + L-Methionine → S-Adenosyl-L-methionine + Phosphate + Diphosphate in the cytosol. Methionine adenosyltransferase (EC 2.5.1.6), encoded by metK-1 [Gmet_1290] or metK-2 [Gmet_2549].
- ATP + L-Methionine + TRNA(Met) → AMP + L-Methionyl-tRNA (Met) + Diphosphate in the cytosol. Methionyl-tRNA synthetase (EC 6.1.1.10), encoded by metG [Gmet_2321].
- S Aminomethyldihydrolipoylprotein + 5,6,7,8-Tetrahydrofolate → Dihydrolipolprotein + 5,10-Methylenetetrahydrofolate + Ammonium in the cytosol. Glycine cleavage complex (EC 2.1.2.10), encoded by gcvT [Gmet_3155].
- Dihydrolipolprotein + Nicotinamide adenine dinucleotide → H+ + Lipoylprotein + Nicotinamide adenine dinucleotide - reduced in the cytosol. Glycine-cleavage complex (EC 1.8.1.4), encoded by lpdA-2 [Gmet_1896] or lpdA-1 [Gmet_2764].
- L-Serine + 5,6,7,8-Tetrahydrofolate ⇌ Glycine + H2O + 5,10-Methylenetetrahydrofolate in the cytosol. Glycine hydroxymethyltransferase, reversible (EC 2.1.2.1), encoded by glyA [Gmet_1605].
- ATP + Glycine + TRNA(Gly) → AMP + Glycyl-tRNA(Gly) + Diphosphate in the cytosol. Glycyl-tRNA synthetase (EC 6.1.1.14), encoded by glyS [Gmet_2941] and glyQ [Gmet_2942].
- L-Threonine ⇌ Acetaldehyde + Glycine in the cytosol. Threonine aldolase, encoded by ltaE [Gmet_3503].
- Acetaldehyde + H2O + Nicotinamide adenine dinucleotide → Acetate + 2 H+ + Nicotinamide adenine dinucleotide - reduced in the cytosol. Aldehyde dehydrogenase (acetaldehyde, NAD) (EC 1.2.1.3, 1.2.1.5), encoded by Gmet_0789.
- L-Alanine + H2O + Nicotinamide adenine dinucleotide → H+ + Nicotinamide adenine dinucleotide - reduced + Ammonium + Pyruvate in the cytosol. L-alanine dehydrogenase (EC 1.4.1.1), encoded by ald [Gmet_1099].
- 2-Oxobutanoate + H+ + Pyruvate → (S)-2-Aceto-2-hydroxybutanoate + CO2 in the cytosol. 2-aceto-2-hydroxybutanoate synthase (EC 2.2.1.6), encoded by ilvB [Gmet_1260] and ilvN [Gmet_1261].
- (S)-2-Aceto-2-hydroxybutanoate + H+ + Nicotinamide adenine dinucleotide phosphate - reduced ⇌ (R)-2,3-Dihydroxy-3-methylpentanoate + Nicotinamide adenine dinucleotide phosphate in the cytosol. Ketol-acid reductoisomerase (2-Acetolactate) (EC 1.1.1.86), encoded by ilvC [Gmet_1262].
- (R)-2,3-Dihydroxy-3-methylpentanoate → (S)-3-Methyl-2-oxopentanoate + H2O in the cytosol. Dihydroxy-acid dehydratase (2,3-dihydroxy-3-methylpentanoate) (EC 4.2.1.9), encoded by ilvD [Gmet_1259].
- 2-Oxoglutarate + L-Isoleucine ⇌ (S)-3-Methyl-2-oxopentanoate + L-Glutamate in the cytosol. Isoleucine transaminase (EC 2.6.1.42), encoded by ilvE [Gmet_2853].
- Acetyl-CoA + L-Glutamate → N-Acetyl-L-glutamate + Coenzyme A + H+ in the cytosol. N-acetylglutamate synthase (EC 2.3.1.1), encoded by argA [Gmet_0946].
- N-Acetyl-L-glutamate + ATP → N-Acetyl-L-glutamyl 5-phosphate + ADP in the cytosol. Acetylglutamate kinase (EC 2.7.2.8), encoded by argB [Gmet_0203].
- N-Acetyl-L-glutamate 5-semialdehyde + Nicotinamide adenine dinucleotide phosphate + Phosphate ⇌ N-Acetyl-L-glutamyl 5-phosphate + H+ + Nicotinamide adenine dinucleotide phosphate - reduced in the cytosol. N-acetyl-g-glutamyl-phosphate reductase (EC 1.2.1.38), encoded by argC [Gmet_0608].
- N2-Acetyl-L-ornithine + L-Glutamate ⇌ N-Acetyl-L-glutamate + Ornithine in the cytosol. Ornithine transacetylase (EC 2.3.1.35), encoded by argJ [Gmet_0952].
- Carbamoyl phosphate + Ornithine ⇌ L-Citrulline + H+ + Phosphate in the cytosol. Ornithine carbamoyltransferase (EC 2.1.3.3), encoded by argF [Gmet_0205].
- L-Aspartate + ATP + L-Citrulline → AMP + N(omega)-(L-Arginino)succinate + H+ + Diphosphate in the cytosol. Argininosuccinate synthase (EC 6.3.4.5), encoded by argG [Gmet_0206].
- N(omega)-(L-Arginino)succinate ⇌ L-Arginine + Fumarate in the cytosol. Argininosuccinate lyase (EC 4.3.2.1), encoded by argH [Gmet_0209].
- L-Arginine + H+ → Agmatine + CO2 in the cytosol. Arginine decarboxylase (EC 4.1.1.19), encoded by speA [Gmet_0904].
- L-Arginine + ATP + TRNA(Arg) → AMP + L-Arginyl-tRNA(Arg) + Diphosphate in the cytosol. Arginyl-tRNA synthetase (EC 6.1.1.19), encoded by argS [Gmet_1434].
- N2-Acetyl-L-ornithine + 2-Oxoglutarate ⇌ N-Acetyl-L-glutamate 5-semialdehyde + L-Glutamate in the cytosol. Acetylornithine transaminase (EC 2.6.1.11), encoded by argD [Gmet_0204].
- 2-Oxoglutarate + L-Alanine ⇌ L-Glutamate + Pyruvate in the cytosol. L-alanine transaminase (EC 2.6.1.2), encoded by Gmet_3173.
- 2-Oxoglutarate + L-Aspartate ⇌ L-Glutamate + Oxaloacetate in the cytosol. Aspartate transaminase (EC 2.6.1.1), encoded by Gmet_3173 or Gmet_0732 or Gmet_3325 or Gmet_3433 or bamJ [Gmet_2078].
- ATP + L-Glutamate + Ammonium → ADP + L-Glutamine + H+ + Phosphate in the cytosol. Glutamine synthetase (EC 6.3.1.2), encoded by glnA [Gmet_1352].
- Chorismate + L-Glutamine → 4-amino-4-deoxychorismate + L-Glutamate in the cytosol. 4-amino-4-deoxychorismate synthase (EC 2.6.1.85), encoded by Gmet_3010.
- 4-amino-4-deoxychorismate → 4-Aminobenzoate + H+ + Pyruvate in the cytosol. 4-aminobenzoate synthase (EC 4.1.3.38), encoded by Gmet_3010.
- H+ + 2 Pyruvate → (S)-2-Acetolactate + CO2 in the cytosol. Acetolactate synthase (EC 2.2.1.6), encoded by ilvB [Gmet_1260] and ilvN [Gmet_1261].
- (R)-2,3-Dihydroxy-3-methylbutanoate + Nicotinamide adenine dinucleotide phosphate ⇌ (S)-2-Acetolactate + H+ + Nicotinamide adenine dinucleotide phosphate - reduced in the cytosol. Ketol-acid reductoisomerase (2,3-dihydroxy-3-methylbutanoate) (EC 1.1.1.383, 1.1.1.86), encoded by ilvC [Gmet_1262].
- Acetyl-CoA + H2O + Pyruvate → Citramalate + Coenzyme A + H+ in the cytosol. Citramalate synthase, encoded by cimA [Gmet_1879].
- Citramalate ⇌ Citraconate + H2O in the cytosol. Citramalate dehydratase, encoded by leuC [Gmet_1268] and leuD [Gmet_1269].
- Citraconate + H2O ⇌ D-erythro-3-Methylmalate in the cytosol. 3-methylmalate hydratase (EC 4.2.1.35), encoded by leuC [Gmet_1268] and leuD [Gmet_1269].
- Nicotinamide adenine dinucleotide + D-erythro-3-Methylmalate → 2-methyl-3-oxosuccinate + H+ + Nicotinamide adenine dinucleotide - reduced in the cytosol. 3-methylmalate dehydrogenase (EC 1.1.1), encoded by leuB [Gmet_0602].
- 2-methyl-3-oxosuccinate + H+ → 2-Oxobutanoate + CO2 in the cytosol. 2-methyl-3-oxosuccinate decarboxylation (EC 4.1.1.3), spontaneous (no gene).
- L-Aspartate 4-semialdehyde + Pyruvate → 2,3-Dihydrodipicolinate + 2 H2O + H+ in the cytosol. Dihydrodipicolinate synthase, encoded by dapA [Gmet_0211].
- 2,3-Dihydrodipicolinate + H+ + Nicotinamide adenine dinucleotide phosphate - reduced → Nicotinamide adenine dinucleotide phosphate + 2,3,4,5-Tetrahydrodipicolinate in the cytosol. Dihydrodipicolinate reductase (NADPH) (EC 1.3.1.26), encoded by dapB [Gmet_0212].
- LL-2,6-Diaminoheptanedioate + 2-Oxoglutarate ⇌ L-Glutamate + H2O + H+ + 2,3,4,5-Tetrahydrodipicolinate in the cytosol. LL-diaminopimelate aminotransferase (EC 2.6.1.83), encoded by dapL [Gmet_0213].
- ATP + L-Glutamate → ADP + L-Glutamate 5-phosphate in the cytosol. Glutamate 5-kinase (EC 2.7.2.11), encoded by proB [Gmet_3198].
- L-Glutamate 5-phosphate + H+ + Nicotinamide adenine dinucleotide phosphate - reduced → L-Glutamate 5-semialdehyde + Nicotinamide adenine dinucleotide phosphate + Phosphate in the cytosol. Glutamate-5-semialdehyde dehydrogenase (EC 1.2.1.41), encoded by proA [Gmet_3199].
- L-Glutamate 5-semialdehyde → 1-Pyrroline-5-carboxylate + H2O + H+ in the cytosol. L-glutamate 5-semialdehyde dehydratase (spontaneous), spontaneous (no gene).
- 1-Pyrroline-5-carboxylate + 2 H2O + Nicotinamide adenine dinucleotide → L-Glutamate + H+ + Nicotinamide adenine dinucleotide - reduced in the cytosol. 1-pyrroline-5-carboxylate dehydrogenase (EC 1.2.1.88, 1.5.1.12), encoded by putA [Gmet_3512].
- L-Glutamate + H2O + Nicotinamide adenine dinucleotide phosphate ⇌ 2-Oxoglutarate + H+ + Nicotinamide adenine dinucleotide phosphate - reduced + Ammonium in the cytosol. Glutamate dehydrogenase (NADP) (EC 1.4.1.13, 1.4.1.3, 1.4.1.4), encoded by gdhA [Gmet_1186].
- 2-Oxoglutarate + L-Glutamine + H+ + Nicotinamide adenine dinucleotide - reduced → 2 L-Glutamate + Nicotinamide adenine dinucleotide in the cytosol. Glutamate synthase NADH2 (EC 1.4.1.14), encoded by Gmet_1755 and Gmet_1753 and Gmet_1752 and Gmet_1754 and Gmet_1756.
- L-Glutamate + 3-(Imidazol-4-yl)-2-oxopropyl phosphate → 2-Oxoglutarate + L-Histidinol phosphate in the cytosol. Histidinol-phosphate transaminase (EC 2.6.1.9), encoded by hisC [Gmet_0385].
- 2-Oxoglutarate + Ferredoxin (reduced form 4:2) + L-Glutamine + 2 H+ → Ferredoxin (oxidized form 4:2) + 2 L-Glutamate in the cytosol. Glutamate synthase (Ferredoxin), encoded by gltS [Gmet_0147].
- 2-Oxoglutarate + L-Leucine ⇌ 4-Methyl-2-oxopentanoate + L-Glutamate in the cytosol. Leucine transaminase (EC 2.6.1.42, 2.6.1.6, 2.6.1.67), encoded by ilvE [Gmet_2853].
- 2-Oxoglutarate + L-Phenylalanine ⇌ L-Glutamate + Phenylpyruvate in the cytosol. Phenylalanine transaminase (EC 2.6.1.1, 2.6.1.5, 2.6.1.57), encoded by Gmet_3433 or Gmet_3325 or Gmet_0732.
- 3-Phosphohydroxypyruvate + L-Glutamate → 2-Oxoglutarate + O-Phospho-L-serine in the cytosol. Phosphoserine transaminase (EC 2.6.1.52), encoded by Gmet_3173.
- Acetyl-CoA + 2-Oxoglutarate + H2O → Coenzyme A + H+ + 2 Hydroxybutane 1 2 4 tricarboxylate in the cytosol. Homocitrate synthase, encoded by nifV [Gmet_0692].
- 2-Oxoglutarate + L-Tryptophan ⇌ L-Glutamate + Indolepyruvate in the cytosol. Tryptophan transaminase (EC 2.6.1.27), encoded by Gmet_3433 or Gmet_3325 or Gmet_0732.
- 2-Oxoglutarate + L-Tyrosine ⇌ 3-(4-Hydroxyphenyl)pyruvate + L-Glutamate in the cytosol. Tyrosine transaminase (EC 2.6.1.1, 2.6.1.5, 2.6.1.57), encoded by Gmet_3433 or Gmet_3325 or Gmet_0732.
- 2-Oxoglutarate + L-Valine ⇌ 3-Methyl-2-oxobutanoate + L-Glutamate in the cytosol. Valine transaminase (EC 2.6.1.42, 2.6.1.6), encoded by ilvE [Gmet_2853].
- 3-Methyl-2-oxobutanoate + Acetyl-CoA + H2O → 3-Carboxy-3-hydroxy-4-methylpentanoate + Coenzyme A + H+ in the cytosol. 2-isopropylmalate synthase (EC 2.3.3.13), encoded by leuA [Gmet_1265].
- 2-Isopropylmaleate + H2O ⇌ 3-Carboxy-3-hydroxy-4-methylpentanoate in the cytosol. 2-isopropylmalate hydratase (EC 4.2.1.33), encoded by leuC [Gmet_1268] and leuD [Gmet_1269].
- H2O + O-Phospho-L-serine → Phosphate + L-Serine in the cytosol. Phosphoserine phosphatase (L-serine) (EC 3.1.3.3), encoded by Gmet_1630.
- Acetyl-CoA + L-Serine ⇌ O-Acetyl-L-serine + Coenzyme A in the cytosol. Serine O-acetyltransferase (EC 2.3.1.30), encoded by cysE [Gmet_0870].
- O-Acetyl-L-serine + Hydrogen sulfide → Acetate + L-Cysteine + H+ in the cytosol. Cysteine synthase (EC 2.5.1.47, 2.5.1.65), encoded by cysK-2 [Gmet_1558] or cysM [Gmet_0264] or cysK-1 [Gmet_2988].
- ATP + L-Cysteine + TRNA(Cys) → AMP + L-Cysteinyl-tRNA(Cys) + Diphosphate in the cytosol. Cysteinyl-tRNA synthetase (EC 6.1.1.15, 6.1.1.16), encoded by cysS [Gmet_0057].
- L-Serine → Ammonium + Pyruvate in the cytosol. L-serine deaminase (EC 4.3.1.15, 4.3.1.17, 4.3.1.19), encoded by tdcB [Gmet_3072].
- ATP + L-Serine + TRNA(Ser) → AMP + Diphosphate + L-Seryl-tRNA(Ser) in the cytosol. Seryl-tRNA synthetase (EC 6.1.1.11), encoded by serS [Gmet_3528].
- C'-(3-Indolyl)-glycerol 3-phosphate + L-Serine → Glyceraldehyde 3-phosphate + H2O + L-Tryptophan in the cytosol. Tryptophan synthase (indoleglycerol phosphate) (EC 4.2.1.20), encoded by (trpA [Gmet_2477] and trpB2 [Gmet_2493]) or (trpA [Gmet_2477] and trpB1 [Gmet_2482]).
- ATP + TRNA(Trp) + L-Tryptophan → AMP + Diphosphate + L-Tryptophanyl-tRNA(Trp) in the cytosol. Tryptophanyl-tRNA synthetase (EC 6.1.1.2), encoded by trpS [Gmet_1960].
- L-Homoserine + O-Phospho-L-serine → O-Phospho-L-homoserine + L-Serine in the cytosol. Phosphoserine:homoserine phosphotransferase, encoded by Gmet_1630.
- H2O + O-Phospho-L-homoserine → Phosphate + L-Threonine in the cytosol. Threonine synthase (EC 4.2.3.1), encoded by thrC [Gmet_1631].
- O-Phospho-L-serine + L-Threonine → L-Serine + L-Threonine O-3-phosphate in the cytosol. Threonine phosphotransferase, encoded by Gmet_1630.
- L-Threonine → 2-Oxobutanoate + Ammonium in the cytosol. L-threonine deaminase (EC 4.3.1.19), encoded by tdcB [Gmet_3072].
- ATP + L-Threonine + TRNA(Thr) → AMP + Diphosphate + L-Threonyl-tRNA(Thr) in the cytosol. Threonyl-tRNA synthetase (EC 6.1.1.3), encoded by thrS [Gmet_1411].
- H2O + L-Histidinol phosphate → L-Histidinol + Phosphate in the cytosol. Histidinol-phosphatase (EC 3.1.3.15), encoded by hisN [Gmet_0697].
- H2O + L-Histidinol + 2 Nicotinamide adenine dinucleotide → 3 H+ + L-Histidine + 2 Nicotinamide adenine dinucleotide - reduced in the cytosol. Histidinol dehydrogenase (EC 1.1.1.23), encoded by hisD [Gmet_0384].
- ATP + L-Histidine + TRNA(His) → AMP + L-Histidyl-tRNA(His) + Diphosphate in the cytosol. Histidyl-tRNA synthetase (EC 6.1.1.21), encoded by hisZ [Gmet_3259] or hisS [Gmet_1913].
- 1-Pyrroline-5-carboxylate + 2 H+ + Nicotinamide adenine dinucleotide phosphate - reduced → Nicotinamide adenine dinucleotide phosphate + L-Proline in the cytosol. Pyrroline-5-carboxylate reductase (EC 1.5.1.2), encoded by proC [Gmet_0899].
- Nicotinamide adenine dinucleotide phosphate + L-Proline → 1-Pyrroline-5-carboxylate + 2 H+ + Nicotinamide adenine dinucleotide phosphate - reduced in the cytosol. Proline oxidase (L-proline, NADP) (EC 1.5.1.2), encoded by putA [Gmet_3512].
- ATP + L-Proline + TRNA(Pro) → AMP + Diphosphate + L-Prolyl-tRNA(Pro) in the cytosol. Prolyl-tRNA synthetase (EC 6.1.1.15), encoded by proS [Gmet_1354].
- L-Glutamate 5-semialdehyde + H2O + Nicotinamide adenine dinucleotide → L-Glutamate + 2 H+ + Nicotinamide adenine dinucleotide - reduced in the cytosol. PUTA3 (EC 1.2.1.88, 1.5.1.12), encoded by putA [Gmet_3512].
- Chorismate + L-Glutamine → Anthranilate + L-Glutamate + H+ + Pyruvate in the cytosol. Anthranilate synthase (EC 4.1.3.27), encoded by trpE [Gmet_2497] and trpG [Gmet_2496].
- Anthranilate + 5-Phospho-alpha-D-ribose 1-diphosphate → Diphosphate + N-(5-Phospho-D-ribosyl)anthranilate in the cytosol. Anthranilate phosphoribosyltransferase (EC 2.4.2.18), encoded by trpD [Gmet_2495].
- N-(5-Phospho-D-ribosyl)anthranilate ⇌ 1-(2-Carboxyphenylamino)-1-deoxy-D-ribulose 5-phosphate in the cytosol. Phosphoribosylanthranilate isomerase (irreversible) (EC 5.3.1.24), encoded by trpF [Gmet_2492].
- 1-(2-Carboxyphenylamino)-1-deoxy-D-ribulose 5-phosphate + H+ → C'-(3-Indolyl)-glycerol 3-phosphate + CO2 + H2O in the cytosol. Indole-3-glycerol-phosphate synthase (EC 4.1.1.48), encoded by trpC [Gmet_2494].
- L-Aspartate + ATP + L-Glutamine + H2O → AMP + L-Asparagine + L-Glutamate + H+ + Diphosphate in the cytosol. Asparagine synthase (glutamine-hydrolysing) (EC 6.3.5.4), encoded by asnB-2 [Gmet_2024] or asnB-1 [Gmet_2172].
- L-Asparagine + ATP + TRNA(Asn) → AMP + L-Asparaginyl-tRNA(Asn) + Diphosphate in the cytosol. Asparaginyl-tRNA synthetase (EC 6.1.1.22), encoded by asnS [Gmet_2412].
- ATP + L-Glutamine + TRNA(Gln) → AMP + L-Glutaminyl-tRNA(Gln) + Diphosphate in the cytosol. Glutaminyl-tRNA synthetase (EC 6.1.1.18), encoded by glnS [Gmet_0058] or (gatA [Gmet_0075] and gatB [Gmet_0073] and gatC [Gmet_0076]).
- L-Glutamine + 5-[(5-phospho-1-deoxyribulos-1-ylamino)methylideneamino]-1-(5-phosphoribosyl)imidazole-4-carboxamide → 5-Amino-1-(5-Phospho-D-ribosyl)imidazole-4-carboxamide + D-erythro-1-(Imidazol-4-yl)glycerol 3-phosphate + L-Glutamate + H+ in the cytosol. Imidazole-glycerol-3-phosphate synthase (EC 2.4.2.-, 4.1.3.-, 4.3.2.), encoded by hisH [Gmet_0387] and hisF [Gmet_0389].
- D-erythro-1-(Imidazol-4-yl)glycerol 3-phosphate → H2O + 3-(Imidazol-4-yl)-2-oxopropyl phosphate in the cytosol. Imidazoleglycerol-phosphate dehydratase (EC 4.2.1.19), encoded by hisB [Gmet_0386].
- L-Alanine ⇌ D-Alanine in the cytosol. Alanine racemase (EC 5.1.1.1), encoded by alr [Gmet_2908].
- L-Alanine + ATP + TRNA(Ala) → L-Alanyl-tRNA(Ala) + AMP + Diphosphate in the cytosol. Alanyl-tRNA synthetase (EC 6.1.1.7), encoded by alaS [Gmet_0201].
- L-Aspartate + H+ → Beta-Alanine + CO2 in the cytosol. Aspartate 1-decarboxylase (EC 4.1.1.11, 4.1.1.15), encoded by Gmet_1644.
- L-Aspartate + ATP ⇌ 4-Phospho-L-aspartate + ADP in the cytosol. Aspartate kinase (EC 2.7.2.4), encoded by Gmet_1880.
- L-Aspartate 4-semialdehyde + Nicotinamide adenine dinucleotide phosphate + Phosphate ⇌ 4-Phospho-L-aspartate + H+ + Nicotinamide adenine dinucleotide phosphate - reduced in the cytosol. Aspartate-semialdehyde dehydrogenase (EC 1.2.1.11), encoded by asd-2 [Gmet_0603] or asd-1 [Gmet_0604].
- L-Aspartate + Nicotinamide adenine dinucleotide → 2 H+ + Iminoaspartate + Nicotinamide adenine dinucleotide - reduced in the cytosol. L-aspartate oxidase (EC 1.4.1.21), encoded by nadB [Gmet_1954].
- L-Aspartate → Fumarate + Ammonium in the cytosol. L-aspartase (EC 4.3.1.1), encoded by aspA [Gmet_3082].
- L-Aspartate + ATP + TRNA(Asp) → AMP + L-Aspartyl-tRNA(Asp) + Diphosphate in the cytosol. Aspartyl-tRNA synthetase (EC 6.1.1.12, 6.1.1.23), encoded by aspS [Gmet_1357].
- H2O + Adenosine 3',5'-bisphosphate → AMP + Phosphate in the cytosol. 3',5'-bisphosphate nucleotidase (EC 3.1.3.7, 3.1.3.97), encoded by surE [Gmet_1419].
- L-Cystathionine + H2O → L-Homocysteine + Ammonium + Pyruvate in the cytosol. Cystathionine b-lyase (EC 4.4.1.8), encoded by metC-1 [Gmet_0698] or metC-2 [Gmet_0699].
- LL-2,6-Diaminoheptanedioate ⇌ Meso-2,6-Diaminoheptanedioate in the cytosol. Diaminopimelate epimerase (EC 5.1.1.7), encoded by dapF [Gmet_2992].
- Meso-2,6-Diaminoheptanedioate + H+ → CO2 + L-Lysine in the cytosol. Diaminopimelate decarboxylase (EC 4.1.1.20), encoded by lysA [Gmet_0219].
- ATP + L-Lysine + TRNA(Lys) → AMP + L-Lysine-tRNA (Lys) + Diphosphate in the cytosol. Lysyl-tRNA synthetase (EC 6.1.1.6), encoded by lysS [Gmet_2360].
- D-Erythrose 4-phosphate + H2O + Phosphoenolpyruvate → 2-Dehydro-3-deoxy-D-arabino-heptonate 7-phosphate + Phosphate in the cytosol. 3-deoxy-D-arabino-heptulosonate 7-phosphate synthetase (EC 2.5.1.54), encoded by aroG-2 [Gmet_0346] or aroG-1 [Gmet_0024] or aroF [Gmet_2375].
- 2-Dehydro-3-deoxy-D-arabino-heptonate 7-phosphate → 3-Dehydroquinate + Phosphate in the cytosol. 3-dehydroquinate synthase (EC 4.2.3.4), encoded by aroB [Gmet_0978].
- 3-Dehydroquinate ⇌ 3-Dehydroshikimate + H2O in the cytosol. 3-dehydroquinate dehydratase, irreversible (EC 4.2.1.10), encoded by aroQ [Gmet_0981].
- 3-Dehydroshikimate + H+ + Nicotinamide adenine dinucleotide phosphate - reduced ⇌ Nicotinamide adenine dinucleotide phosphate + Shikimate in the cytosol. Shikimate dehydrogenase (EC 1.1.1.25, 1.1.1.282), encoded by aroE [Gmet_1392].
- ATP + Shikimate → ADP + H+ + Shikimate 5-phosphate in the cytosol. Shikimate kinase (EC 2.7.1.71), encoded by aroK [Gmet_0977].
- Phosphoenolpyruvate + Shikimate 5-phosphate ⇌ 5-O-(1-Carboxyvinyl)-3-phosphoshikimate + Phosphate in the cytosol. 3-phosphoshikimate 1-carboxyvinyltransferase (EC 2.5.1.19), encoded by aroA [Gmet_0864].
- 5-O-(1-Carboxyvinyl)-3-phosphoshikimate → Chorismate + Phosphate in the cytosol. Chorismate synthase (EC 4.2.3.5), encoded by aroC [Gmet_0976].
- Chorismate → Prephenate in the cytosol. Chorismate mutase (EC 5.4.99.5), encoded by pheA [Gmet_0862] or Gmet_1955.
- Nicotinamide adenine dinucleotide + Prephenate → 3-(4-Hydroxyphenyl)pyruvate + CO2 + Nicotinamide adenine dinucleotide - reduced in the cytosol. Prephenate dehydrogenase (EC 1.3.1.12), encoded by tyrA [Gmet_0863].
- H+ + Prephenate → CO2 + H2O + Phenylpyruvate in the cytosol. Prephenate dehydratase (EC 4.2.1.51, 4.2.1.91), encoded by pheA [Gmet_0862] or Gmet_1955.
- (R)-2,3-Dihydroxy-3-methylbutanoate → 3-Methyl-2-oxobutanoate + H2O in the cytosol. Dihydroxy-acid dehydratase (2,3-dihydroxy-3-methylbutanoate) (EC 4.2.1.9), encoded by ilvD [Gmet_1259].
- L 1 Pyrroline 3 hydroxy 5 carboxylate + 2 H2O + Nicotinamide adenine dinucleotide → 4-Hydroxy-L-glutamate + 2 H+ + Nicotinamide adenine dinucleotide - reduced in the cytosol. 3-hydroxy-1-pyrroline-5-carboxylate dehydrogenase (EC 1.5.1.12), encoded by putA [Gmet_3512].
- L-Homoserine + Nicotinamide adenine dinucleotide phosphate ⇌ L-Aspartate 4-semialdehyde + H+ + Nicotinamide adenine dinucleotide phosphate - reduced in the cytosol. Homoserine dehydrogenase (NADPH) (EC 1.1.1.3), encoded by hom [Gmet_1629].
- L-Aspartate 4-semialdehyde + H+ + Nicotinamide adenine dinucleotide phosphate - reduced + Putrescine → Carboxyspermidine + H2O + Nicotinamide adenine dinucleotide phosphate in the cytosol. Carboxyspermidine dehydrogenase (EC 1.5.1.43), encoded by Gmet_0902.
- Carboxyspermidine + H+ → CO2 + Spermidine in the cytosol. Carboxynorspermidine decarboxylase (EC 4.1.1, 4.1.1.96), encoded by nspC [Gmet_0903].
- Acetyl-CoA + L-Homoserine ⇌ O Acetyl L homoserine + Coenzyme A in the cytosol. Homoserine O trans acetylase (EC 2.3.1.31), encoded by metX [Gmet_2783].
- ATP + L-Isoleucine + TRNA(Ile) → AMP + L-Isoleucyl-tRNA(Ile) + Diphosphate in the cytosol. Isoleucyl-tRNA synthetase (EC 6.1.1.5), encoded by ileS [Gmet_0351].
- 3-Carboxy-2-hydroxy-4-methylpentanoate + Nicotinamide adenine dinucleotide → 3-Carboxy-4-methyl-2-oxopentanoate + H+ + Nicotinamide adenine dinucleotide - reduced in the cytosol. 3-isopropylmalate dehydrogenase (EC 1.1.1.85), encoded by leuB [Gmet_0602].
- 3-Carboxy-4-methyl-2-oxopentanoate + H+ → 4-Methyl-2-oxopentanoate + CO2 in the cytosol. 2-Oxo-4-methyl-3-carboxypentanoate decarboxylation (EC 1.1.1.85), spontaneous (no gene).
- 3-Carboxy-2-hydroxy-4-methylpentanoate ⇌ 2-Isopropylmaleate + H2O in the cytosol. 3-isopropylmalate dehydratase (EC 4.2.1.33), encoded by leuC [Gmet_1268] and leuD [Gmet_1269].
- ATP + L-Leucine + TRNA(Leu) → AMP + L-Leucyl-tRNA(Leu) + Diphosphate in the cytosol. Leucyl-tRNA synthetase (EC 6.1.1.4), encoded by leuS [Gmet_2300].
- L-Methionine Sulfoxide + Reduced thioredoxin → H2O + L-Methionine + Oxidized thioredoxin in the cytosol. L-methionine-S-oxide reductase (EC 1.8.4.13, 1.8.4.14), encoded by msrA [Gmet_0268] or Gmet_0222.
- L-methionine-R-sulfoxide + Reduced thioredoxin → H2O + L-Methionine + Oxidized thioredoxin in the cytosol. L-methionine-R-sulfoxide reductase (EC 1.8.4.14), encoded by Gmet_0222.
- (R)-Methylmalonyl-CoA ⇌ (S)-Methylmalonyl-CoA in the cytosol. Methylmalonyl-CoA epimerase (EC 5.1.99.1), encoded by mceE [Gmet_3253].
- ATP + Coenzyme A + Phenylacetic acid → AMP + Phenylacetyl-CoA + Diphosphate in the cytosol. Phenylacetate-CoA ligase (EC 6.2.1.30), encoded by paaK-2 [Gmet_1825] or paaK-1 [Gmet_1818] or paaK-3 [Gmet_0950].
- 4-Hydroxyphenylacetate + ATP + Coenzyme A → AMP + 4 Hydroxyphenylacetyl CoA C29H42N7O18P3S + Diphosphate in the cytosol. Phenylacetate-CoA ligase (hydroxyphenylacetate) (EC 6.2.1.-), encoded by paaK-2 [Gmet_1825] or paaK-1 [Gmet_1818] or paaK-3 [Gmet_0950].
- ATP + Coenzyme A + Indole 3 acetate → AMP + S-2-(indol-3-yl)acetyl-CoA + Diphosphate in the cytosol. Phenylacetate-CoA ligase (indoleacetate), encoded by paaK-2 [Gmet_1825] or paaK-1 [Gmet_1818] or paaK-3 [Gmet_0950].
- 3-Phospho-D-glycerate + Nicotinamide adenine dinucleotide → 3-Phosphohydroxypyruvate + H+ + Nicotinamide adenine dinucleotide - reduced in the cytosol. Phosphoglycerate dehydrogenase (EC 1.1.1.95), encoded by serA [Gmet_2378].
- ATP + L-Phenylalanine + TRNA(Phe) → AMP + L-Phenylalanyl-tRNA(Phe) + Diphosphate in the cytosol. Phenylalanyl-tRNA synthetase (EC 6.1.1.20), encoded by pheS [Gmet_1415] and pheT [Gmet_1416].
- ATP + Alpha-D-Ribose 5-phosphate ⇌ AMP + H+ + 5-Phospho-alpha-D-ribose 1-diphosphate in the cytosol. Phosphoribosylpyrophosphate synthetase (EC 2.7.6.1), encoded by prsA [Gmet_2848].
- ATP + 5-Phospho-alpha-D-ribose 1-diphosphate → Diphosphate + 1-(5-Phosphoribosyl)-ATP in the cytosol. ATP phosphoribosyltransferase (EC 2.4.2.17), encoded by hisGS [Gmet_0383] or hisGL [Gmet_1898].
- H2O + 1-(5-Phosphoribosyl)-ATP → H+ + Diphosphate + 1-(5-Phosphoribosyl)-AMP in the cytosol. Phosphoribosyl-ATP pyrophosphatase (EC 3.6.1.31), encoded by hisI [Gmet_1897] or hisE [Gmet_0390].
- H2O + 1-(5-Phosphoribosyl)-AMP → 1-(5-Phosphoribosyl)-5-[(5-phosphoribosylamino)methylideneamino]imidazole-4-carboxamide in the cytosol. Phosphoribosyl-AMP cyclohydrolase (EC 3.5.4.19), encoded by hisI [Gmet_1897].
- 1-(5-Phosphoribosyl)-5-[(5-phosphoribosylamino)methylideneamino]imidazole-4-carboxamide ⇌ 5-[(5-phospho-1-deoxyribulos-1-ylamino)methylideneamino]-1-(5-phosphoribosyl)imidazole-4-carboxamide in the cytosol. 1-(5-phosphoribosyl)-5-[(5-phosphoribosylamino)methylideneamino)imidazole-4-carboxamide isomerase (EC 5.3.1.16), encoded by hisA [Gmet_0388].
- ATP + GTP + H2O + Sulfate → Adenosine 5'-phosphosulfate + GDP + Phosphate + Diphosphate in the cytosol. Sulfate adenyltransferase (EC 2.7.7.4), encoded by cysD [Gmet_2859] and cysN [Gmet_2860].
- Selenophosphate + L-Seryl-tRNA(Sec) → H+ + Phosphate + L-Selenocysteinyl-tRNA(Sec) in the cytosol. Selenocysteine synthase (EC 2.9.1.1), encoded by selA [Gmet_0061].
- S-Adenosylmethioninamine + Putrescine → 5-Methylthioadenosine + H+ + Spermidine in the cytosol. Spermidine synthase (EC 2.5.1.16), encoded by Gmet_0583.
- L-Allo-threonine → Acetaldehyde + Glycine in the cytosol. L-allo-Threonine Aldolase, encoded by ltaA [Gmet_0270].
- ATP + TRNA(Tyr) + L-Tyrosine → AMP + Diphosphate + L-Tyrosyl-tRNA(Tyr) in the cytosol. Tyrosyl-tRNA synthetase (EC 6.1.1.1), encoded by tyrS [Gmet_1182].
- ATP + TRNA(Val) + L-Valine → AMP + Diphosphate + L-Valyl-tRNA(Val) in the cytosol. Valyl-tRNA synthetase (EC 6.1.1.9), encoded by valS [Gmet_0956].

Genes: leuB, argB, argA, ilvB, ilvN, argD, Gmet_3010, argC, ahcY, ald, alr, Gmet_3173, alaS, Gmet_0789, trpD, trpE, trpG, speA, argH, argG, argS, asd-2, asd-1, asnB-2, asnB-1, asnS, Gmet_1644, Gmet_1880, nadB, aspA, Gmet_0732, Gmet_3325, Gmet_3433, bamJ, aspS, hisGS, hisGL, surE, pheA, Gmet_1955, aroC, leuC, leuD, cimA, nspC, Gmet_0902, cysK-2, cysM, cysK-1, metC-1, metC-2, cysS, lysA, dapF, aroG-2, aroG-1, aroF, ilvD, dapB, dapA, aroQ, aroB, proA, gcvT, lpdA-2, lpdA-1, glyA, glnA, glnS, gatA, gatB, gatC, proB, gdhA, Gmet_1755, Gmet_1753, Gmet_1752, Gmet_1754, Gmet_1756, gltS, glyS, glyQ, nifV, hisD, hisN, hisZ, hisS, putA, hom, metX, hisC, hisH, hisF, hisB, trpC, ilvE, ileS, leuA, ilvC, dapL, leuS, lysS, metY-1, metY-3, metY-2, metK-1, metK-2, metH, msrA, Gmet_0222, metG, mceE, argF, argJ, proC, paaK-2, paaK-1, paaK-3, serA, pheS, pheT, tyrA, trpF, hisI, hisE, hisA, proS, prsA, aroA, Gmet_1630, cysD, cysN, selA, cysE, tdcB, serS, aroE, aroK, Gmet_0583, ltaA, ltaE, thrC, thrS, trpA, trpB2, trpB1, trpS, tyrS, valS